One subsystem of KBase model GCF_000648515.1, a genome-scale metabolic model of Citrobacter freundii CFNIH1: 3 reactions and 2 genes.
The model file names no subsystems; reactions are grouped by the subsystem or pathway that their identifiers have in BiGG, VMH, KEGG or MetaCyc, so a group may be only a fragment of its pathway.

reaction | equation | compartment | EC | gene rule | PMID
GTP 7,8-8,9-dihydrolase | H2O + GTP => Formate + H+ + 7,8-Dihydroneopterin 3'-triphosphate | cytosol | 3.5.4.16 | CFNIH1_RS21710 | -
ATP:2,3-dihydroxybenzoate adenylyltransferase | ATP + 2,3-Dihydroxybenzoate <=> PPi + (2,3-Dihydroxybenzoyl)adenylate | cytosol | 2.7.7.58 | CFNIH1_RS12890 | -
1,4-dihydroxy-2-naphthoate octaprenyltransferase | 1-4-Dihydroxy-2-naphthoate + Farnesylfarnesylgeraniol => CO2 + PPi + 2-Demethylmenaquinol 8 | cytosol | 2.5.1.74 | - | -

Subsystem: superpathway of chorismate metabolism